# Cardiolipin Biosynthesis CL(14:0/15:0/20:0/20:1(11Z)) (SMP0096503, PW097526)

Organism: Drosophila melanogaster
Category: Metabolite Pathway / Metabolic

## Reactions
1. NADH + Dihydroxyacetone phosphate + Hydrogen Ion => NAD + Glycerol 3-phosphate; catalyst: Glycerol-3-phosphate dehydrogenase [NAD(+)], cytoplasmic (Gpdh)
2. Tetradecanoyl-CoA + Glycerol 3-phosphate => Coenzyme A + LPA(14:0/0:0); catalyst: BcDNA.GH07066 (mino)
3. Pentadecanoyl-CoA + LPA(14:0/0:0) => Coenzyme A + PA(14:0/15:0); catalyst: 1-acyl-sn-glycerol-3-phosphate acyltransferase (Agpat1)
4. Transport: PA(14:0/15:0) [Mitochondrial Outer Membrane] => PA(14:0/15:0) [Mitochondrial Inner Membrane]
5. Cytidine triphosphate + PA(14:0/15:0) => CDP-DG(14:0/15:0) + Pyrophosphate; catalyst: Phosphatidate cytidylyltransferase (CdsA-RA); EC 2.7.7.41
6. CDP-DG(14:0/15:0) + Glycerol 3-phosphate => Cytidine monophosphate + PGP(14:0/15:0); catalyst: CDP-diacylglycerol--glycerol-3-phosphate 3-phosphatidyltransferase (PL D); EC 2.7.8.5
7. Water + PGP(14:0/15:0) => PG(14:0/15:0) + Phosphate; catalyst: Phosphatidylglycerophosphatase and protein-tyrosine phosphatase 1 (PTPMT1)
8. CDP-DG(20:0/20:1(11Z)) + PG(14:0/15:0) => Cytidine monophosphate + CL(14:0/15:0/20:0/20:1(11Z)); catalyst: Probable cardiolipin synthase (CMP-forming) (CLS)

## Linked pathways
Glycolysis via Dihydroxyacetone phosphate

## Proteins
Phosphatidate cytidylyltransferase (CdsA-RA, B6IDT4); BcDNA.GH07066 (mino, Q9Y137); 1-acyl-sn-glycerol-3-phosphate acyltransferase (Agpat1, Q9VYJ4); Glycerol-3-phosphate dehydrogenase [NAD(+)], cytoplasmic (Gpdh, Q9VML0); CDP-diacylglycerol--glycerol-3-phosphate 3-phosphatidyltransferase (PL D, Q9VE36); Phosphatidylglycerophosphatase and protein-tyrosine phosphatase 1 (PTPMT1, Q9VCI6); Probable cardiolipin synthase (CMP-forming) (CLS, Q9VBN4)

## Metabolites
CDP-DG(14:0/15:0); CDP-DG(20:0/20:1(11Z)); CL(14:0/15:0/20:0/20:1(11Z)); Coenzyme A; Cytidine monophosphate; Cytidine triphosphate; Dihydroxyacetone phosphate; Glycerol 3-phosphate; Hydrogen Ion; LPA(14:0/0:0); NAD; NADH; PA(14:0/15:0); PG(14:0/15:0); PGP(14:0/15:0); Pentadecanoyl-CoA; Phosphate; Pyrophosphate; Tetradecanoyl-CoA; Water

## Summary
Cardiolipin (CL) is an important component of the inner mitochondrial membrane where it constitutes about 20% of the total lipid composition. It is essential for the optimal function of numerous enzymes that are involved in mitochondrial energy metabolism (Wikipedia). Cardiolipin biosynthesis occurs mainly in the mitochondria, but there also exists an alternative synthesis route for CDP-diacylglycerol that takes place in the endoplasmic reticulum. This second route may supplement this pathway. All membrane-localized enzymes are coloured dark green in the image. First, dihydroxyacetone phosphate (or glycerone phosphate) from glycolysis is used by the cytosolic enzyme glycerol-3-phosphate dehydrogenase [NAD(+)] to synthesize sn-glycerol 3-phosphate. Second, the mitochondrial outer membrane enzyme glycerol-3-phosphate acyltransferase esterifies an acyl-group to the sn-1 position of sn-glycerol 3-phosphate to form 1-acyl-sn-glycerol 3-phosphate (lysophosphatidic acid or LPA). Third, the enzyme 1-acyl-sn-glycerol-3-phosphate acyltransferase converts LPA into phosphatidic acid (PA or 1,2-diacyl-sn-glycerol 3-phosphate) by esterifying an acyl-group to the sn-2 position of the glycerol backbone. PA is then transferred to the inner mitochondrial membrane to continue cardiolipin synthesis. Fourth, magnesium-dependent phosphatidate cytidylyltransferase catalyzes the conversion of PA into CDP-diacylglycerol. Fifth, CDP-diacylglycerol--glycerol-3-phosphate 3-phosphatidyltransferase synthesizes phosphatidylglycerophosphate (PGP). Sixth, phosphatidylglycerophosphatase and protein-tyrosine phosphatase dephosphorylates PGP to form phosphatidylglycerol (PG). Last, cardiolipin synthase catalyzes the synthesis of cardiolipin by transferring a phosphatidyl group from a second CDP-diacylglycerol to PG. It requires a divalent metal cation cofactor.

## References
PMID 21676256, PMID 22409430, PMID 21985965, PMID 10731132, PMID 12537568, PMID 12537572